Retinol metabolism in Lactobacillus helveticus DSM 20075 = CGMCC 1.1877
Subsystem of Lactobacillus helveticus DSM 20075 (Tjmoutinho/Lactobacillus), a genome-scale metabolic model of Lactobacillus helveticus DSM 20075 = CGMCC 1.1877. It holds 4 reactions and 2 genes.
The model file names no subsystems; reactions are grouped by the subsystem or pathway that their identifiers have in BiGG, VMH, KEGG or MetaCyc, so a group may be only a fragment of its pathway.

- Palmitoyl-CoA + Retinol <=> CoA + Retinol palmitate in the cytosol. Palmitoyl-CoA:retinol O-acyltransferase (EC 2.3.1.76), encoded by 585520_._4_._peg_._684.
- Retinol + Acyl-CoA <=> CoA + H+ + Retinyl ester in the cytosol. Acyl-CoA:retinol O-acyltransferase (EC 2.3.1.76), encoded by 585520_._4_._peg_._684.
- NAD + Retinol <=> NADH + H+ + Retinal in the cytosol. Retinol:NAD+ oxidoreductase (EC 1.1.1.1, 1.1.1.105), encoded by 585520_._4_._peg_._1158.
- Palmitoyl-CoA + 11-cis-Retinol <=> CoA + 11-cis-Retinyl palmitate in the cytosol. Palmitoyl-CoA:retinol O-acyltransferase (EC 2.3.1.76), encoded by 585520_._4_._peg_._684.

Genes: 585520_._4_._peg_._684, 585520_._4_._peg_._1158